1263001.0 (lanl/friendlyNets): Valine, leucine and isoleucine degradation
Organism: Firmicutes bacterium CAG:114
6 reactions and 4 genes.
The model file names no subsystems; reactions are grouped by the subsystem or pathway that their identifiers have in BiGG, VMH, KEGG or MetaCyc, so a group may be only a fragment of its pathway.

- L-Isoleucine + 2-Oxoglutarate <-> 3MOP + L-Glutamate in the cytosol. L-Isoleucine:2-oxoglutarate aminotransferase (EC 2.6.1.42), encoded by CCY27796.1.
- L-Valine + 2-Oxoglutarate <-> L-Glutamate + 3-Methyl-2-oxobutanoate in the cytosol. L-Valine:2-oxoglutarate aminotransferase (EC 2.6.1.42, 2.6.1.6), encoded by CCY27796.1.
- 2-Oxoglutarate + L-Leucine <-> 4MOP + L-Glutamate in the cytosol. L-Leucine:2-oxoglutarate aminotransferase (EC 2.6.1.42, 2.6.1.6, 2.6.1.67), encoded by CCY27796.1.
- Methacrylyl-CoA + H2O <-> (S)-3-Hydroxyisobutyryl-CoA in the cytosol. (S)-3-Hydroxyisobutyryl-CoA hydro-lyase (EC 4.2.1.17), encoded by CCY28347.1.
- 2-methyl-3-hydroxy-butyryl-CoA <-> H2O + Tiglyl-CoA in the cytosol. (2S,3S)-3-Hydroxy-2-methylbutanoyl-CoA hydro-liase (EC 4.2.1.17), encoded by CCY28347.1.
- Acetyl-CoA + Propionyl-CoA <-> 2-Methylacetoacetyl-CoA + CoA in the cytosol. acetyl-CoA:propanoyl-CoA 2-C-acetyltransferase (EC 2.3.1.16, 2.3.1.9), encoded by CCY26118.1 or CCY26768.1.